TCA cycle VII (acetate-producers) in an organism or community that the file does not name
Subsystem of MAGs_co_1157 (ParkinsonLab/ChickenGIT_modeling), a genome-scale metabolic model of an organism or community that the file does not name. It holds 13 reactions and 2 genes.

reaction | equation | compartment | EC | gene rule | PMID
rxn00973_c0: citrate hydroxymutase | Citrate <-> Isocitrate | cytosol | 4.2.1.3, 4.2.1.4 | MAGs_co_1157_fna16_23402_25144 | -
rxn01388_c0: isocitrate hydro-lyase (cis-aconitate-forming) | Isocitrate <-> H2O + cis-Aconitate | cytosol | 4.2.1.3, 4.2.1.4 | MAGs_co_1157_fna16_23402_25144 | -
rxn00974_c0: citrate hydro-lyase (cis-aconitate-forming) | Citrate <-> H2O + cis-Aconitate | cytosol | 4.2.1.3, 4.2.1.4 | MAGs_co_1157_fna16_23402_25144 | -
rxn15280_c0: isocitrate hydro-lyase (cis-aconitate-forming) | D-threo-Isocitric acid <-> H2O + cis-Aconitate | cytosol | 4.2.1.3, 4.2.1.4 | MAGs_co_1157_fna16_23402_25144 | -
rxn15281_c0: isocitrate hydro-lyase (cis-aconitate-forming) | D-erythro-Isocitric acid <-> H2O + cis-Aconitate | cytosol | 4.2.1.3, 4.2.1.4 | MAGs_co_1157_fna16_23402_25144 | -
rxn15171_c0: citrate hydroxymutase | Citrate <-> D-threo-Isocitric acid | cytosol | 4.2.1.3, 4.2.1.4 | MAGs_co_1157_fna16_23402_25144 | -
rxn15172_c0: citrate hydroxymutase | Citrate <-> D-erythro-Isocitric acid | cytosol | 4.2.1.3, 4.2.1.4 | MAGs_co_1157_fna16_23402_25144 | -
rxn08527_c0: fumarate reductase | Fumarate + Menaquinol 8 -> Succinate + Menaquinone 8 | cytosol | 1.3.5.1 | MAGs_co_1157_fna2_53408_54991 | -
rxn09272_c0: fumarate reductase complex (i.e. FRD, involved in anaerobic respiration, repressed in aerobic respiration) | Succinate + Ubiquinone-8 -> Fumarate + Ubiquinol-8 | cytosol | 1.3.5.1 | MAGs_co_1157_fna2_53408_54991 | -
rxn08528_c0: fumarate reductase | Fumarate + 2-Demethylmenaquinol 8 -> Succinate + 2-Demethylmenaquinone 8 | cytosol | 1.3.5.1 | MAGs_co_1157_fna2_53408_54991 | -
rxn09417_c0: Succinic dehydrogenase | Succinate + Ubiquinone-6 -> Fumarate + Ubiquinol-6 | cytosol | 1.3.5.1 | MAGs_co_1157_fna2_53408_54991 | -
rxn13706_c0: succinate dehydrogenase (menaquinol 7:0 proton) | Fumarate [cytosol] + mql7 [extracellular space] <-> Succinate [cytosol] + Menaquinone 7 [extracellular space] | several | 1.3.5.1 | MAGs_co_1157_fna2_53408_54991 | -
rxn13707_c0: succinate dehydrogenase (methylmenaquinol 7: 0proton) | Fumarate [cytosol] + methymenaquinol 7 [extracellular space] -> Succinate [cytosol] + methylmenaquinone 7 [extracellular space] | several | 1.3.5.1 | MAGs_co_1157_fna2_53408_54991 | -